Membrane Metabolism in Succiniclasticum ruminis DSM 9236
Subsystem of EMBL GEMs Succiniclasticum ruminis DSM 9236, a genome-scale metabolic model of Succiniclasticum ruminis DSM 9236. It holds 9 reactions.
The model file names no subsystems; reactions are grouped by the subsystem or pathway that their identifiers have in BiGG, VMH, KEGG or MetaCyc, so a group may be only a fragment of its pathway.

1. FASm220
   3 H+ + (S)-Methylmalonyl-CoA + 2 NADPH + Arachidic acid → CO2 + CoA + H2O + 2 NADP+ + Methyl behenic acid  (cytosol)

2. FASm240
   3 H+ + (S)-Methylmalonyl-CoA + 2 NADPH + Methyl behenic acid → CO2 + CoA + H2O + 2 NADP+ + Dimethyl lignoceric acid  (cytosol)

3. FASm260
   3 H+ + (S)-Methylmalonyl-CoA + 2 NADPH + Dimethyl lignoceric acid → CO2 + CoA + H2O + 2 NADP+ + Tri-methyl hexacosanoate  (cytosol)

4. FASm280
   3 H+ + (S)-Methylmalonyl-CoA + 2 NADPH + Tri-methyl hexacosanoate → CO2 + CoA + H2O + 2 NADP+ + Tetra-methyl octacosanoate  (cytosol)

5. PDIMAS
   2 H+ + 2 Tetra-methyl octacosanoate + Phthiocerol A → 2 H2O + Phthiocerol dimycocerosate A (Mtb)  (cytosol)

6. PREPTHS
   14 H+ + 2 Malonyl-CoA + 2 (S)-Methylmalonyl-CoA + 10 NADPH + Eicosanoyl-ACP (n-C20:0) → 2 CO2 + 4 CoA + 5 H2O + 10 NADP+ + Phthiocerol precursor bound ACP  (cytosol)

7. PREPHACPH
   H2O + Phthiocerol precursor bound ACP → Acyl carrier protein + H+ + Phthiocerol precursor  (cytosol)

8. PHTHDLS
   H+ + Phthiocerol precursor → CO2 + Phthiodolone  (cytosol)

9. PHTHS
   S-Adenosyl-L-methionine + NADPH + Phthiodolone → S-Adenosyl-L-homocysteine + NADP+ + Phthiocerol A  (cytosol)